Valine, leucine, and isoleucine metabolism in Streptococcus pneumoniae GA40563
Subsystem of AGORA2 Streptococcus pneumoniae GA40563, a genome-scale metabolic model of Streptococcus pneumoniae GA40563, version 2.01. It holds 22 reactions and 13 genes.

1. dihydroxy-acid dehydratase (2,3-dihydroxy-3-methylbutanoate) (DHAD1), EC 4.2.1.9
   (R)-2,3-Dihydroxy-3-methylbutanoate -> 3-methyl-2-oxobutanoate + H2O  (cytosol)
   Genes: 760806.3.2074.peg

2. 3-methyl-2-oxobutanoate synthase (3MOBS), EC 2.3.3.13, 4.1.3.12
   3-Carboxy-3-hydroxy-4-methylpentanoate + CoA + H+ <-> 3-methyl-2-oxobutanoate + Acetyl-CoA + H2O  (cytosol)
   Genes: 760806.3.1218.peg or 760806.3.1219.peg or 760806.3.1220.peg

3. Valine Transaminase (VALTA), EC 2.6.1.42, 2.6.1.6
   2-Oxoglutarate + L-valine <-> 3-methyl-2-oxobutanoate + L-glutamate  (cytosol)
   Genes: 760806.3.805_18.peg

4. Isoleucine Transaminase (ILETA), EC 2.6.1.42
   2-Oxoglutarate + L-isoleucine <-> 3-methyl-2-oxopentanoate + L-glutamate  (cytosol)
   Genes: 760806.3.805_18.peg

5. 2-oxoisovalerate dehydrogenase (acylating; 3-methyl-2-oxopentanoate) (OIVD3), EC 1.2.1.25
   3-methyl-2-oxopentanoate + CoA + NAD+ -> 2-methylbutanoyl-CoA(4-) + CO2 + NADH  (cytosol)

6. Leucine Transaminase (LEUTA), EC 2.6.1.42, 2.6.1.6, 2.6.1.67
   2-Oxoglutarate + L-leucine <-> 4-methyl-2-oxopentanoate + L-glutamate  (cytosol)
   Genes: 760806.3.805_18.peg

7. 2-oxoisovalerate dehydrogenase (acylating; 4-methyl-2-oxopentaoate) (OIVD1r), EC 1.2.1.25
   4-methyl-2-oxopentanoate + CoA + NAD+ <-> CO2 + Isovaleryl-CoA + NADH  (cytosol)

8. (2R,3S)-3-methylmalate:NAD+ oxidoreductase (IPMD2)
   D-erythro-3-Methylmalate + NAD+ -> 2-Oxobutanoate + CO2 + NADH  (cytosol)
   Genes: 760806.3.1217.peg

9. (S)-2-Aceto-2-hydroxybutanoate pyruvate-lyase (carboxylating) (ACHBPL), EC 2.2.1.6
   2-Oxobutanoate + Hydroxy ethyl Thiamin diphosphate <-> (S)-2-Aceto-2-hydroxybutanoate + Thiamine diphosphate  (cytosol)
   Genes: 760806.3.424_6.peg or 760806.3.425_7.peg

10. (S)-2-Aceto-2-hydroxybutanoate isomerase (2AHBUTI), EC 1.1.1.86, 5.4.99.3
   (S)-2-Aceto-2-hydroxybutanoate <-> (R)-3-Hydroxy-3-methyl-2-oxopentanoate  (cytosol)
   Genes: CN30_RS05680

11. (R)-2,3-Dihydroxy-3-methylpentanoate:NADP+ oxidoreductase (23DHMPO), EC 1.1.1.86
   (R)-2,3-Dihydroxy-3-methylpentanoate + NADP+ <-> (R)-3-Hydroxy-3-methyl-2-oxopentanoate + H+ + NADPH  (cytosol)
   Genes: CN30_RS05680

12. ketol-acid reductoisomerase (2-Acetolactate) (KARA2), EC 1.1.1.86
   (S)-2-Aceto-2-hydroxybutanoate + H+ + NADPH <-> (R)-2,3-Dihydroxy-3-methylpentanoate + NADP+  (cytosol)
   Genes: 760806.3.426.peg

13. Dihydroxy-acid dehydratase (2,3-dihydroxy-3-methylpentanoate) (DHAD2), EC 4.2.1.9
   (R)-2,3-Dihydroxy-3-methylpentanoate -> 3-methyl-2-oxopentanoate + H2O  (cytosol)
   Genes: 760806.3.2074.peg

14. pyruvatethiamin diphosphate acetaldehydetransferase (ACLS_a), EC 2.2.1.6
   H+ + Pyruvate + Thiamine diphosphate -> CO2 + Hydroxy ethyl Thiamin diphosphate  (cytosol)
   Genes: CN30_RS05675 and CN30_RS05670

15. 2-Acetolactate pyruvate-lyase (carboxylating) (ACLS_b), EC 2.2.1.6
   (S)-2-Acetolactate + Thiamine diphosphate <-> Hydroxy ethyl Thiamin diphosphate + Pyruvate  (cytosol)
   Genes: 760806.3.424_6.peg or 760806.3.425_7.peg

16. 3-isopropylmalate dehydrogenase (EC 1.1.1.85) (IPMDr)
   3-Carboxy-2-hydroxy-4-methylpentanoate + NAD+ <-> 3-Carboxy-4-methyl-2-oxopentanoate + H+ + NADH  (cytosol)
   Genes: 760806.3.1217.peg

17. 2-Oxo-4-methyl-3-carboxypentanoate decarboxylation (OMCDC), EC 1.1.1.85
   3-Carboxy-4-methyl-2-oxopentanoate + H+ -> 4-methyl-2-oxopentanoate + CO2  (cytosol)

18. 3-isopropylmalate dehydratase (IPPMIa), EC 4.2.1.33
   3-Carboxy-2-hydroxy-4-methylpentanoate <-> 2-Isopropylmaleate + H2O  (cytosol)
   Genes: 760806.3.1215_16.peg

19. 2-isopropylmalate hydratase (IPPMIb), EC 4.2.1.33
   2-Isopropylmaleate + H2O <-> 3-Carboxy-3-hydroxy-4-methylpentanoate  (cytosol)
   Genes: 760806.3.1215_16.peg

20. ketol-acid reductoisomerase (2,3-dihydroxy-3-methylbutanoate) (KARA1), EC 1.1.1.86
   (R)-2,3-Dihydroxy-3-methylbutanoate + NADP+ <-> (S)-2-Acetolactate + H+ + NADPH  (cytosol)
   Genes: 760806.3.426.peg

21. (S)-2-Acetolactate isomerase (ALACI), EC 5.4.99.3, 1.1.1.86
   (S)-2-Acetolactate <-> 2-Oxo-3-hydroxyisovalerate  (cytosol)
   Genes: 760806.3.426.peg

22. ketol-acid reductoisomerase (2,3-dihydroxy-3-methylbutanoate) (KARA3), EC 1.1.1.86
   (R)-2,3-Dihydroxy-3-methylbutanoate + NADP+ <-> 2-Oxo-3-hydroxyisovalerate + H+ + NADPH  (cytosol)
   Genes: 760806.3.426.peg